MetaCyc:sucrose biosynthesis II in an organism or community that the file does not name
Subsystem of Model Exported from COBRA Toolbox (emilpaulitz/PCM), a genome-scale metabolic model of an organism or community that the file does not name. It holds 6 reactions and 3 genes.

1. alpha-D-Glucose 6-phosphate ketol-isomerase (R02740), EC 5.3.1.9
   alpha-D-Glucose 6-phosphate ⇌ D-Fructose 6-phosphate  (chloroplast)
   Genes: ATTul_0_4G31990
   Rhea 11816, 11817; KEGG R02740; MetaNetX MNXR197739

2. UDP-glucose:D-fructose-6-phosphate 2-alpha-D-glucosyltransferase (R00766), EC 2.4.1.14
   UDP-Glucose + D-Fructose 6-phosphate → Uridine diphosphate + H+, proton + Sucrose 6'-phosphate  (chloroplast)
   Rhea 22172, 22173; KEGG R00766; MetaNetX MNXR152236
   Note: Evidence and GPR from Uniprot or BRENDA

3. alpha-D-glucose 1,6-phosphomutase (R08639), EC 5.4.2.2
   2 H+, proton + Glucose 1-phosphate ⇌ D-Glucose 6-phosphate  (chloroplast)
   Genes: ATTul_0_5G50380
   KEGG R08639; MetaNetX MNXR145962

4. UDPG pyrophosphorylase (UGPase_h), EC 2.7.7.9
   Uridine triphosphate + H+, proton + Glucose 1-phosphate ⇌ Diphosphate, Pyrophosphate + UDP-Glucose  (chloroplast)
   Genes: ATTul_0_3G50920
   Rhea 19889, 19890; KEGG R00289; MetaNetX MNXR152166

5. sucrose-6F-phosphate phosphohydrolase (R00805), EC 3.1.3.24
   H2O, water + Sucrose 6'-phosphate → Orthophosphate + 2 H+, proton + Sucrose  (chloroplast)
   Rhea 19289, 19290; KEGG R00805; MetaNetX MNXR146446
   Note: Evidence and GPR from Uniprot or BRENDA

6. Phosphoglucomutase (PGM_h), EC 5.4.2.2
   beta-D-glucose 6-phosphate ⇌ Glucose 1-phosphate  (chloroplast)
   Genes: ATTul_0_5G50380
   KEGG R08639; MetaNetX MNXR145962